One subsystem of AGORA2 Parabacteroides distasonis CL03T12C09, a genome-scale metabolic model of Parabacteroides distasonis CL03T12C09, version 2.01: 20 reactions and 35 genes.
Reactions are grouped by the subsystem they have in other AGORA2 strains.

- Aminoacetaldehyde + H2O + NAD+ <-> Glycine + 2 H+ + NADH in the cytoplasm. aldehyde dehydrogenase (aminoacetaldehyde, nad[c]) (EC 1.2.1.3), encoded by WP_005854423.1.
- (R)-Acetoin <-> (S)-Acetoin in the cytoplasm. (R)-Acetoin racemase, encoded by HMPREF1075_RS11125 or WP_005858155.1.
- D-Glyceraldehyde + H+ + NADH <-> Glycerol + NAD+ in the cytoplasm. alcohol dehydrogenase (glycerol) (EC 1.1.1.1), encoded by WP_005857849.1.
- butanol + NAD+ <-> Butanal + H+ + NADH in the cytoplasm. alcohol dehydrogenase (butanol) (EC 1.1.1.-), encoded by (HMPREF1075_RS10065 or HMPREF1075_RS09480) and unknown gene.
- 2 Ferricytochrome c + D-lactate -> 2 Ferrocytochrome C + 2 H+ + Pyruvate in the cytoplasm. D-Lactate dehydrogenase irreversible (EC 1.1.2.4, 1.1.2.5), encoded by HMPREF1075_RS07930.
- CO2 + Pyruvate <-> enol-Oxaloacetate + H+ in the cytoplasm. 2-Hydroxyethylenedicarboxylate carboxy-lyase (pyruvate-forming), encoded by WP_005856989.1.
- D-lactate + NAD+ <-> H+ + NADH + Pyruvate in the cytoplasm. D-Lactate Dehydrogenase (EC 1.1.1.28), encoded by HMPREF1075_RS07930 or HMPREF1075_RS07930.
- CoA + Pyruvate -> Acetyl-CoA + Formate in the cytoplasm. pyruvate formate lyase (EC 2.3.1.54), encoded by HMPREF1075_RS15135 or HMPREF1075_RS09070 or WP_005854866.1 or HMPREF1075_RS02755 or HMPREF1075_RS02750 or HMPREF1075_RS15130 or HMPREF1075_RS09065.
- Acetyl-CoA + Carboxybiotin-carboxyl-carrier protein -> Holocarboxylase (biotin covalent bound to Lys residue of apoC) + Malonyl-CoA in the cytoplasm. Acetyl-CoA:carbon-dioxide ligase (ADP-forming) (EC 6.4.1.2), encoded by (HMPREF1075_RS14925 or HMPREF1075_RS03665 or HMPREF1075_RS09670) and (HMPREF1075_RS03665 or HMPREF1075_RS14925 or HMPREF1075_RS09670).
- Acetyl-CoA + CO2 + Reduced ferredoxin <-> CoA + Oxidized ferredoxin + H+ + Pyruvate in the cytoplasm. Pyruvate-flavodoxin oxidoreductase (EC 1.2.7.-) (EC 1.2.7.1), encoded by HMPREF1075_RS11515.
- H2O + Pyruvate + Ubiquinone-8 -> Acetate + CO2 + Ubiquinol-8 in the cytoplasm. pyruvate oxidase (EC 1.2.2.2), encoded by HMPREF1075_RS08275.
- Acetate + ATP <-> Acetyl phosphate + ADP in the cytoplasm. acetate kinase (EC 2.7.2.1), encoded by HMPREF1075_RS15240 or WP_005859763.1.
- Acetyl-CoA + phosphate <-> Acetyl phosphate + CoA in the cytoplasm. phosphotransacetylase (EC 2.3.1.8), encoded by HMPREF1075_RS15245 or WP_005859765.1.
- H2O + (S)-lactaldehyde + NAD+ -> 2 H+ + L-lactate + NADH in the cytoplasm. Lactaldehyde Dehydrogenase (EC 1.2.1.22), encoded by HMPREF1075_RS01660.
- L-lactate -> Acetaldehyde + Formate in the cytoplasm. S lactate acetaldehyde lyase formate forming, encoded by HMPREF1075_RS16945.
- D-lactate + Ubiquinone-8 -> Pyruvate + Ubiquinol-8 in the cytoplasm. D-lactate dehydrogenase (EC 1.1.2.4), encoded by HMPREF1075_RS07930.
- L-malate + NADP+ -> CO2 + NADPH + Pyruvate in the cytoplasm. Malic Enzyme (NADP) (EC 1.1.1.40), encoded by HMPREF1075_RS11310.
- Dihydroxyacetone phosphate -> methylglyoxal + phosphate in the cytoplasm. Methylglyoxal Synthase (EC 4.2.3.3), encoded by HMPREF1075_RS01785 or FQN59_RS02815 [WP_005854477.1] or HMPREF1075_RS14495 or FQN59_RS10485 [WP_005654459.1].
- Reduced glutathione + methylglyoxal -> (R)-S-lactoylglutathionate(1-) in the cytoplasm. Lactoylglutathione Lyase (EC 4.4.1.5), encoded by HMPREF1075_RS13975 or HMPREF1075_RS14280 or WP_005859283.1.
- CO2 + H2O + Phosphoenolpyruvate -> H+ + Oxaloacetate + phosphate in the cytoplasm. phosphoenolpyruvate carboxylase (EC 4.1.1.31), encoded by HMPREF1075_RS07965.

Subsystem: Pyruvate metabolism